CP063780 (sDiegoMart/coralme): Anaplerotic Reactions
Organism: an organism or community that the file does not name
6 reactions and 5 genes.
The model file names no subsystems; reactions are grouped by the subsystem or pathway that their identifiers have in BiGG, VMH, KEGG or MetaCyc, so a group may be only a fragment of its pathway.

1. Malate synthase, EC 2.3.3.9
   H2O + Acetyl-CoA + Glyoxylate → H+ + Coenzyme A + L-Malate  (cytosol)
   Genes: G_PA14_06290 [IH404_26030]

2. Malic enzyme (NAD), EC 1.1.1.38, 1.1.1.39, 1.1.1.40
   Nicotinamide adenine dinucleotide + L-Malate → Nicotinamide adenine dinucleotide - reduced + Pyruvate + CO2  (cytosol)
   Genes: G_PA14_66680 [IH404_02910]

3. Malic enzyme (NADP), EC 1.1.1.40
   Nicotinamide adenine dinucleotide phosphate + L-Malate → Nicotinamide adenine dinucleotide phosphate - reduced + Pyruvate + CO2  (cytosol)
   Genes: G_PA14_66680 [IH404_02910]

4. Inorganic diphosphatase, EC 3.6.1.1
   H2O + Diphosphate → 2 Phosphate + H+  (cytosol)
   Genes: G_PA14_11690 [IH404_25095]

5. Phosphoenolpyruvate carboxylase, EC 4.1.1.31
   H2O + CO2 + Phosphoenolpyruvate → Phosphate + H+ + Oxaloacetate  (cytosol)
   Genes: G_PA14_16690 [IH404_07535]

6. Phosphoenolpyruvate carboxykinase, EC 4.1.1.49
   ATP + Oxaloacetate → ADP + CO2 + Phosphoenolpyruvate  (cytosol)
   Genes: G_PA14_68580 [IH404_02285]